model_modified (SysBioChalmers/EnzymeConstrained_humanModels): Transport reactions (part 8 of 9)
Organism: Homo sapiens
1771 reactions and 315 genes.

reaction | equation | compartment | EC | gene rule | PMID
XOLEST204tl: Intracellular Transport of Cholesteryl Arachidonate, Cholesterol-Ester (20:4, Delta 5, 8, 11, 14) | Cholesteryl Arachidonate, Cholesterol-Ester (20:4, Delta 5,8,11,14) [cytosol] <=> Cholesteryl Arachidonate, Cholesterol-Ester (20:4, Delta 5,8,11,14) [lysosome] | several | - | - | -
XOLEST226_HSte: Transport of Cholesteryl Docosahexanoate, Cholesterol-Ester (22:6, Delta 4, 7, 10, 13, 16, 19) | Cholesteryl Docosahexanoate, Cholesterol-Ester (22:6, Delta 4,7,10,13,16,19) [extracellular] <=> Cholesteryl Docosahexanoate, Cholesterol-Ester (22:6, Delta 4,7,10,13,16,19) [cytosol] | several | - | - | -
XOLEST226tl: Intracellular Transport of Cholesteryl Docosahexanoate, Cholesterol-Ester (22:6, Delta 4, 7, 10, 13, 16, 19) | Cholesteryl Docosahexanoate, Cholesterol-Ester (22:6, Delta 4,7,10,13,16,19) [cytosol] <=> Cholesteryl Docosahexanoate, Cholesterol-Ester (22:6, Delta 4,7,10,13,16,19) [lysosome] | several | - | - | -
THCHOLSTOICt: Transport of 3Alpha, 7Alpha, 12Alpha-Trihydroxy-5Beta-Cholestanoate, Sodium Symport | 3alpha,7alpha,12alpha-trihydroxy-5beta-cholestanate [cytosol] + Na+ [cytosol] <=> Na+ [extracellular] + 3alpha,7alpha,12alpha-trihydroxy-5beta-cholestanate [extracellular] | several | - | SLC10A1 | 19498215
PHPYRte: Transport of Phenylpyruvate via Proton Symport | H+ [extracellular] + phenylpyruvate [extracellular] <=> H+ [cytosol] + phenylpyruvate [cytosol] | several | - | SLC16A7 or SLC16A3 or SLC16A1 | 4418160
PHPYRtm: Transport of Phenylpyruvate via Proton Symport, Mitochondrial | H+ [mitochondria] + phenylpyruvate [mitochondria] <=> H+ [cytosol] + phenylpyruvate [cytosol] | several | - | MPC1 and MPC2 | 22883228, 25748677
AK2LGCHOLABCt: 1-Alkyl 2-Acylglycerol 3-Phosphocholine Transport | 1-alkyl-2-lysoglycerol-3-phosphocholine [cytosol] + ATP [cytosol] + H2O [cytosol] => 1-alkyl-2-lysoglycerol-3-phosphocholine [extracellular] + ADP [cytosol] + H+ [cytosol] + Pi [cytosol] | several | 3.6.3.44, 3.6.3.1 | ATP8B2 or ABCA1 | 9070263, 11355874, 25947375
CE2537ABCt: Transport of 15-Hydroxy- (8Z, 11Z, 13E)-Eicosatrienoate, Active | ATP [cytosol] + H2O [cytosol] + 15(S)-HETrE [extracellular] => 15(S)-HETrE [cytosol] + ADP [cytosol] + H+ [cytosol] + Pi [cytosol] | several | - | SLC27A5 or SLC27A1 or SLC27A2 or SLC27A3 or SLC27A4 | 16868315, 17901542, 17495600
PAFABCt: Transport of 1-Alkyl 2-Acteylglycerol 3-Phosphocholine | 2-acetyl-1-alkyl-sn-glycero-3-phosphocholine [cytosol] + ATP [cytosol] + H2O [cytosol] => 2-acetyl-1-alkyl-sn-glycero-3-phosphocholine [extracellular] + ADP [cytosol] + H+ [cytosol] + Pi [cytosol] | several | 3.6.3.44, 3.6.3.1 | ATP8B2 or ABCA1 | 9070263, 11355874, 25947375
DIGALSGALSIDEATPte: Extracellular Transport of Digalactosylceramidesulfate, Active Transport | ATP [cytosol] + digalactosylceramidesulfate [cytosol] + H2O [cytosol] => ADP [cytosol] + digalactosylceramidesulfate [extracellular] + H+ [cytosol] + Pi [cytosol] | several | 3.6.3.44 | ABCB1 or ABCC1 | -
SPHMYLN_HsATPte: Extracellular Transport of Sphingomyeline, Active Transport | ATP [cytosol] + H2O [cytosol] + SM pool [cytosol] => ADP [cytosol] + H+ [cytosol] + Pi [cytosol] + SM pool [extracellular] | several | 3.6.3.44 | ABCB1 or ABCC1 | -
ANDRSTNDNte: Transport of Androst-4-Ene-3, 17-Dione, Extracellular | 4-androstene-3,17-dione [cytosol] + ATP [cytosol] + H2O [cytosol] => ADP [cytosol] + H+ [cytosol] + Pi [cytosol] + 4-androstene-3,17-dione [extracellular] | several | - | ABCB1 | 15290871
AHANDROSTANte: Transport of 3Alpha-Hydroxy-5Beta-Androstan-17-One, Extracellular | ATP [cytosol] + etiocholanolone [cytosol] + H2O [cytosol] => ADP [cytosol] + etiocholanolone [extracellular] + H+ [cytosol] + Pi [cytosol] | several | - | ABCB1 | 15290871
C05301te: Transport of 2-Hydroxyestradiol-17Beta, Extracellular | 2-hydroxyestradiol-17beta [cytosol] + ATP [cytosol] + H2O [cytosol] => ADP [cytosol] + H+ [cytosol] + Pi [cytosol] + 2-hydroxyestradiol-17beta [extracellular] | several | - | ABCB1 | 15290871
C05302te: Transport of 2-Methoxyestradiol-17Beta, Extracellular | 2-methoxyestradiol-17beta [cytosol] + ATP [cytosol] + H2O [cytosol] => ADP [cytosol] + H+ [cytosol] + Pi [cytosol] + 2-methoxyestradiol-17beta [extracellular] | several | - | ABCB1 | 15290871
C03681te: Transport of 5Alpha-Pregnane-3, 20-Dione, Extracellular | 5alpha-pregnane-3,20-dione [cytosol] + ATP [cytosol] + H2O [cytosol] => ADP [cytosol] + H+ [cytosol] + Pi [cytosol] + 5alpha-pregnane-3,20-dione [extracellular] | several | - | ABCB1 | 15290871
2HYOXPLCte: 2-Hydroxyphenylacetate Proton Symport, Cytosol | 2-hydroxyphenylacetate [cytosol] + H+ [cytosol] <=> H+ [extracellular] + 2-hydroxyphenylacetate [extracellular] | several | 3.6.3.44 | SLC16A1 | 15686408
N8ASPMDte: N (8)-Acetylspermidinium Transport, Cytosol | N8-acetylspermidine [cytosol] <=> N8-acetylspermidine [extracellular] | several | - | SLC22A1 | 23851697
MHISTAte: Facilitated Diffusion Through Uniport Oct1 into Extracellular Space | N-methylhistamine [cytosol] <=> N-methylhistamine [extracellular] | several | 3.6.3.44 | SLC22A3 | 12883891, 16648665
2OBUTt: Transport by Monocarboxylate Transporter-2 into Extracellular Space | H+ [extracellular] + 2-oxobutyrate [extracellular] <=> 2-oxobutyrate [cytosol] + H+ [cytosol] | several | - | SLC16A7 | 9786900
HMR_5348 | 2-oxobutyrate [cytosol] + H+ [cytosol] => 2-oxobutyrate [mitochondria] + H+ [mitochondria] | several | - | SLC16A6 or SLC16A7 or SLC16A3 or SLC16A1 | 12107270, 12739169, 12829793, 17245649, 18375207, 8476015, 8557697, 9786900
HMR_5349 | 2-oxobutyrate [mitochondria] + H+ [inner mitochondria] => 2-oxobutyrate [cytosol] + H+ [mitochondria] | several | - | SLC16A6 or SLC16A7 or SLC16A3 or SLC16A1 | 17603022, 6240978, 7876265
SELMETHte: Transport in via Sodium Symport into Extracellular Space | Na+ [extracellular] + selenomethionine [extracellular] => Na+ [cytosol] + selenomethionine [cytosol] | several | - | SLC38A1 or SLC38A2 or SLC22A5 or SLC6A14 | 2723818
CE7085te: Transport (ATP-Dependent) into Extracellular Space | 5(S)-HEPE [cytosol] + ATP [cytosol] + H2O [cytosol] => ADP [cytosol] + H+ [cytosol] + Pi [cytosol] + 5(S)-HEPE [extracellular] | several | - | ABCC1 or ABCC4 | 18353444, 23945567
CE7096te: Transport (ATP-Dependent) into Extracellular Space | 5,15-DiHETE [cytosol] + ATP [cytosol] + H2O [cytosol] => ADP [cytosol] + H+ [cytosol] + Pi [cytosol] + 5,15-DiHETE [extracellular] | several | 3.6.3.44 | ABCC1 or ABCC4 | 18353444, 23945567
CE4877te: Transport (ATP-Dependent) into Extracellular Space | 15-deoxy-prostaglandin J2 [cytosol] + ATP [cytosol] + H2O [cytosol] => ADP [cytosol] + H+ [cytosol] + Pi [cytosol] + 15-deoxy-prostaglandin J2 [extracellular] | several | - | ABCC1 or ABCC4 | 12835412, 18353444
CE1447te: Transport (ATP-Dependent) into Extracellular Space | 11-dehydro-thromboxane B2 [cytosol] + ATP [cytosol] + H2O [cytosol] => ADP [cytosol] + H+ [cytosol] + Pi [cytosol] + 11-dehydro-thromboxane B2 [extracellular] | several | 3.6.3.44 | ABCC1 or ABCC4 | 12835412, 18353444
CE2705t: Transport by Ent1/Ent2 into Extracellular Space | quinonoid dihydrobiopterin [extracellular] <=> quinonoid dihydrobiopterin [cytosol] | several | - | SLC29A1 | 20956085
SPHS1Pt2e: Export Mediated by ATP Binding Cassette (ABC) Transporters | ATP [cytosol] + H2O [cytosol] + sphingosine-1-phosphate [cytosol] => ADP [cytosol] + H+ [cytosol] + Pi [cytosol] + sphingosine-1-phosphate [extracellular] | several | 3.6.3.44 | ABCC1 or ABCA1 | -
TYMte: Tyraminium Transport, Cytosol | tyramine [cytosol] <=> tyramine [extracellular] | several | 3.6.3.44 | SLC22A3 or SLC22A1 | 16722235
13DAMPPte: Facilitated Diffusion Through Uniport Octs Transporters into Extracellular Space | 1,3-diaminopropane [cytosol] <=> 1,3-diaminopropane [extracellular] | several | - | SLC22A3 or SLC22A1 | 23458604, 21128598
HDD2CRNte2: Uptake via Octn2 Transporter into Extracellular Space | Na+ [extracellular] + hexadecenoylcarnitine(9) [extracellular] => hexadecenoylcarnitine(9) [cytosol] + Na+ [cytosol] | several | - | SLC1A5 or SLC22A5 | 9685390, 11306651
1A25DHVITD3te: Transport As Vitamin D | calcitriol [extracellular] => calcitriol [cytosol] | several | - | SCARB1 | -
CE7081tr: Transport of 15(R)-HEPE, Endoplasmatic Reticulum, Active Transport | 15(R)-HEPE [endoplasmic reticulum] + ATP [endoplasmic reticulum] + H2O [endoplasmic reticulum] => 15(R)-HEPE [cytosol] + ADP [endoplasmic reticulum] + H+ [endoplasmic reticulum] + Pi [endoplasmic reticulum] | several | - | - | 24653705, 9831619, 5555776, 23104810
ANDRSTANDRtr: Transport of 5Alpha-Androstane-3, 17-Dione, Endoplasmatic Reticulum | 5alpha-androstane-3,17-dione [endoplasmic reticulum] + ATP [cytosol] + H2O [cytosol] => 5alpha-androstane-3,17-dione [cytosol] + ADP [cytosol] + H+ [cytosol] + Pi [cytosol] | several | - | - | 15290871
ANDRSTANDRte: Transport of 5Alpha-Androstane-3, 17-Dione, Extracellular | 5alpha-androstane-3,17-dione [cytosol] + ATP [cytosol] + H2O [cytosol] => ADP [cytosol] + H+ [cytosol] + Pi [cytosol] + 5alpha-androstane-3,17-dione [extracellular] | several | - | ABCB1 | 15290871
AACTte: Assumed Passive Diffusion into Extracellular Space | aminoacetone [extracellular] <=> aminoacetone [cytosol] | several | - | - | -
COKEte: Transport of Cocaine | cocaine [extracellular] <=> cocaine [cytosol] | several | - | - | -
COKEtr: Transport of Cocaine, Endoplasmic Reticulum | cocaine [cytosol] <=> cocaine [endoplasmic reticulum] | several | - | - | -
DOPA4GLCURt: Dopamine 4-O-Glucuronide Transport | ATP [cytosol] + H2O [cytosol] + Dopamine-4-O-Glucuronide [cytosol] => ADP [cytosol] + H+ [cytosol] + Pi [cytosol] + Dopamine-4-O-Glucuronide [extracellular] | several | 3.6.3.44 | ABCC1 | -
DOPA3GLCURt: Dopamine 3-O-Glucuronide Transport | ATP [cytosol] + H2O [cytosol] + Dopamine-3-O-Glucuronide [cytosol] => ADP [cytosol] + H+ [cytosol] + Pi [cytosol] + Dopamine-3-O-Glucuronide [extracellular] | several | 3.6.3.44 | ABCC1 | 8640791
CE5026t: Transport of 5-S-Glutathionyl-L-Dopa | 5-S-glutathionyl-L-dopa [cytosol] + ATP [cytosol] + H2O [cytosol] => ADP [cytosol] + H+ [cytosol] + Pi [cytosol] + 5-S-glutathionyl-L-dopa [extracellular] | several | 3.6.3.44 | RALBP1 or ABCC1 | 9164836
CE5025t: Transport of 5-S-Glutathionyl-Dopamine | 5-S-glutathionyl-dopamine [cytosol] + ATP [cytosol] + H2O [cytosol] => ADP [cytosol] + H+ [cytosol] + Pi [cytosol] + 5-S-glutathionyl-dopamine [extracellular] | several | 3.6.3.44 | RALBP1 or ABCC1 | -
GA1tl: Ganglioside Ga1 (Asialo Gm1) Endocytosis | GA1 [extracellular] => GA1 [lysosome] | several | - | - | -
GALGLUSIDEtg2: Lactosylceramide Endocytosis | Galactosyl Glucosyl Ceramide [extracellular] => Galactosyl Glucosyl Ceramide [Golgi apparatus] | several | - | - | -
GD3tg: Ganglioside Gd3 Endocytosis | GD3 [extracellular] => GD3 [Golgi apparatus] | several | - | - | -
GM1tl: Ganglioside Gm1 Endocytosis | Ganglioside Gm1 [extracellular] => Ganglioside Gm1 [lysosome] | several | - | - | -
DHCRMtg: Dihydroceramide Transport, Golgi Apparatus | dihydroceramide pool [cytosol] => dihydroceramide pool [Golgi apparatus] | several | - | - | -
DHCRMter: Dihydroceramide Transport, Endoplasmatic Reticulum | dihydroceramide pool [cytosol] => dihydroceramide pool [endoplasmic reticulum] | several | - | - | -
ATPtg: ADP/ATP Transporter, Golgi | ADP [Golgi apparatus] + ATP [cytosol] => ADP [cytosol] + ATP [Golgi apparatus] | several | - | - | -
GD1Btl: Transport of Gd1B | GD1b [cytosol] <=> GD1b [lysosome] | several | - | - | -
GD3tlc: Transport of Gd3, Lysosomal | GD3 [lysosome] => GD3 [cytosol] | several | - | - | -
Htmi | H+ [inner mitochondria] => H+ [mitochondria] | several | - | SLC25A14 or UCP3 or UCP2 | -
HMR_10004 | fatty acid-LD-PE pool [cytosol] => fatty acid-LD-PE pool [extracellular] | several | - | - | -
HMR_10021 | heparan sulfate [Golgi apparatus] => heparan sulfate [cytosol] | several | - | - | -
HMR_10023 | biomass [cytosol] => biomass [extracellular] | several | - | - | -
HMR_4898 | O2 [cytosol] <=> O2 [mitochondria] | several | - | - | -
HMR_4874 | NH3 [cytosol] <=> NH3 [mitochondria] | several | - | - | 3888072
HMR_5116 | phenylalanine [mitochondria] + H+ [inner mitochondria] => H+ [mitochondria] + phenylalanine [cytosol] | several | - | - | -
HMR_4922 | CO2 [cytosol] <=> CO2 [mitochondria] | several | - | - | 3888072, 911815
HMR_3106: HMR 3106 | acetyl-CoA [cytosol] <=> acetyl-CoA [peroxisome] | several | - | - | -
HMR_4900 | O2 [cytosol] <=> O2 [peroxisome] | several | - | - | -
HMR_4969 | nicotinamide [cytosol] <=> nicotinamide [extracellular] | several | - | - | 17928533
HMR_6781 | 4-hydroxyphenylpyruvate [cytosol] + H+ [cytosol] <=> 4-hydroxyphenylpyruvate [mitochondria] + H+ [mitochondria] | several | - | - | -
HMR_7777 | NADP+ [peroxisome] => NADP+ [cytosol] | several | - | - | -
HMR_7779 | NADPH [cytosol] => NADPH [peroxisome] | several | - | - | -
HMR_1095: HMR 1095 | H+ [cytosol] <=> H+ [nucleus] | several | - | - | -
GDPtg: Transport of Guanosine-5'-Diphosphate | GDP [cytosol] <=> GDP [Golgi apparatus] | several | 2.1.2.10 | - | -
HMR_0025 | activation-ppara [nucleus] => activation-ppara [cytosol] | several | - | TRIB3 or HMGCS1 or G0S2 or SLC27A1 or GLIPR1 or RGL1 or TIAM2 or PLIN2 or TXNRD1 | 12505311, 14999402, 19710929, 17604218, 16476485, 18288277, 16503871, 10529898, 11330046
HMR_0030 | activation-ppara [cytosol] => activation-ppara [nucleus] | several | - | FAS or SREBF1 or SCD or PLTP or CBX1 or CPT1A or EHHADH or ACADM or SLC27A1 or FADS2 or PLIN2 or FADS1 or ACSL1 or CPT2 or ACOX1 or ABCA1 or PEX11A or SLC27A4 or ANGPTL4 or FASN or PNPLA2 or DGAT1 or ACACA | 12505311, 14999402, 19710929, 17604218, 16476485, 18288277, 16503871, 10529898, 11330046
HMR_0179 | decanoic acid [extracellular] <=> decanoic acid [cytosol] | several | - | SLC27A1 or SLC27A3 or FABP5 or SLC27A4 | 12856180, 12883891, 11023036, 1554704, 18021224, 4553030, 793184, 8725559, 8781017, 12739169
r1527: ATP-Binding Cassette (ABC) Tcdb:3.A.1.211.1 | ATP [cytosol] + decanoic acid [cytosol] + H2O [cytosol] => ADP [cytosol] + decanoic acid [extracellular] + H+ [cytosol] + Pi [cytosol] | several | 1.3.1.27 | ABCA1 | 16858612
HMR_0191: HMR 0191 | tridecylic acid [extracellular] => tridecylic acid [cytosol] | several | - | SLC27A1 or SLC27A3 or FABP5 or SLC27A4 | -
HMR_0194: HMR 0194 | ATP [cytosol] + H2O [cytosol] + tridecylic acid [cytosol] => ADP [cytosol] + Pi [cytosol] + tridecylic acid [extracellular] | several | - | ABCA1 | -
HMR_0195 | myristic acid [extracellular] => myristic acid [cytosol] | several | - | SLC27A1 or SLC27A3 or FABP5 or SLC27A4 | 12856180, 12883891, 11023036, 1554704, 18021224, 4553030, 793184, 8725559, 8781017, 12739169
HMR_0198 | ATP [cytosol] + H2O [cytosol] + myristic acid [cytosol] => ADP [cytosol] + myristic acid [extracellular] + Pi [cytosol] | several | - | ABCA1 | 16858612
r1529: ATP-Binding Cassette (ABC) Tcdb:3.A.1.211.1 | ATP [cytosol] + H2O [cytosol] + myristic acid [cytosol] => ADP [cytosol] + H+ [cytosol] + myristic acid [extracellular] + Pi [cytosol] | several | 2.3.1.86 | ABCA1 | 16858612
HMR_0208: HMR 0208 | physeteric acid [extracellular] => physeteric acid [cytosol] | several | - | SLC27A1 or SLC27A3 or FABP5 or SLC27A4 | -
HMR_0211: HMR 0211 | ATP [cytosol] + H2O [cytosol] + physeteric acid [cytosol] => ADP [cytosol] + physeteric acid [extracellular] + Pi [cytosol] | several | - | ABCA1 | -
HMR_0212 | pentadecylic acid [extracellular] => pentadecylic acid [cytosol] | several | - | SLC27A1 or SLC27A3 or FABP5 or SLC27A4 | -
HMR_0215: HMR 0215 | ATP [cytosol] + H2O [cytosol] + pentadecylic acid [cytosol] => ADP [cytosol] + pentadecylic acid [extracellular] + Pi [cytosol] | several | - | ABCA1 | -
HMR_0216 | palmitate [extracellular] => palmitate [cytosol] | several | - | SLC27A1 or SLC27A3 or FABP5 or SLC27A4 | 12883891, 12856180, 11023036, 1554704, 18021224, 4553030, 793184, 8725559, 8781017, 12739169
HMR_0224 | ATP [cytosol] + H2O [cytosol] + palmitate [cytosol] => ADP [cytosol] + palmitate [extracellular] + Pi [cytosol] | several | - | ABCA1 | 16858612
HMR_8939 | Na+ [extracellular] + palmitate [extracellular] => Na+ [cytosol] + palmitate [cytosol] | several | 6.2.1.- | SLC27A1 or SLC27A3 or SLC27A4 | -
r1515: ATP-Binding Cassette (ABC) Tcdb:3.A.1.211.1 | ATP [cytosol] + H2O [cytosol] + palmitate [cytosol] => ADP [cytosol] + H+ [cytosol] + palmitate [extracellular] + Pi [cytosol] | several | 1.3.3.6 | ABCA1 | 16858612
PALFATPtc: Transport of Hexadecanoate | ATP [cytosol] + CoA [cytosol] + palmitate [extracellular] => AMP [cytosol] + palmitoyl-CoA [cytosol] + PPi [cytosol] | several | 6.2.1.3 | SLC27A4 | 10518211, 20086080, 12856180
HMR_3011 | ATP [cytosol] + H2O [cytosol] + palmitoyl-CoA [cytosol] => ADP [cytosol] + palmitoyl-CoA [peroxisome] + Pi [cytosol] | several | - | IDH3G or ABCD1 or SSR4 or BCAP31 | 18619829
C16txc: Transport of Palmitoylcoa into Peroxisomes | ATP [cytosol] + H2O [cytosol] + palmitoyl-CoA [cytosol] => ADP [cytosol] + H+ [cytosol] + palmitoyl-CoA [peroxisome] + Pi [cytosol] | several | - | ABCD1 | 18854420, 17039367
r2498: ATP-Binding Cassette (ABC) Tcdb:3.A.1.203.3 | ATP [cytosol] + H2O [cytosol] + palmitate [cytosol] => ADP [cytosol] + H+ [cytosol] + palmitate [peroxisome] + Pi [cytosol] | several | - | ABCD1 | 18619829
HMR_9678 | palmitate [peroxisome] => palmitate [cytosol] | several | - | - | -
HMR_0225 | palmitolate [extracellular] => palmitolate [cytosol] | several | - | SLC27A1 or SLC27A3 or FABP5 or SLC27A4 | 12856180, 12883891, 11023036, 1554704, 18021224, 4553030, 793184, 8725559, 8781017, 12739169
HMR_0231 | ATP [cytosol] + H2O [cytosol] + palmitolate [cytosol] => ADP [cytosol] + palmitolate [extracellular] + Pi [cytosol] | several | - | ABCA1 | 16858612
r1523: ATP-Binding Cassette (ABC) Tcdb:3.A.1.211.1 | ATP [cytosol] + H2O [cytosol] + palmitolate [cytosol] => ADP [cytosol] + H+ [cytosol] + palmitolate [extracellular] + Pi [cytosol] | several | - | ABCA1 | 16858612
r2514m: Transport of Hexadecenoate (N-C16:1) via Carnitine Antiport, Mitochondrial | L-carnitine [mitochondria] + palmitolate [cytosol] <=> L-carnitine [cytosol] + palmitolate [mitochondria] | several | 2.7.1.91 | - | 22041191
HMR_8676 | L-carnitine [cytosol] <=> L-carnitine [extracellular] | several | - | SLC22A4 or SLC22A5 | -
HMR_8677 | L-carnitine [extracellular] + Na+ [extracellular] => L-carnitine [cytosol] + Na+ [cytosol] | several | - | SLC22A15 or SLC22A5 | -
HMR_0158 | butyryl-CoA [mitochondria] + L-carnitine [cytosol] <=> butyryl-CoA [cytosol] + L-carnitine [mitochondria] | several | - | ELOVL5 or AGPAT4 or TAFAZZIN or LPCAT3 or LPGAT1 or MBOAT7 or ESCO1 or MBOAT2 or OXSM or AGPAT3 or SLC33A1 or ELOVL6 or ESCO2 or LPCAT4 or HYAL3 | 14598172, 6361812, 8132483
HMR_2590 | L-carnitine [cytosol] => L-carnitine [mitochondria] | several | - | SLC25A20 or SLC22A5 | 10460205, 1296165, 16288981, 17466261, 2199597, 6219439, 6361812, 8353366
HMR_3026 | L-carnitine [cytosol] <=> L-carnitine [peroxisome] | several | - | SLC22A5 | 10460205, 1296165, 16288981, 17466261, 2199597, 6219439, 6361812, 8353366
C4x: Esterification of Butyrylcoa to Butyrylcarnitine for Transport | butyryl-CoA + L-carnitine <=> CoA + O-butanoylcarnitine | peroxisome | - | CROT | 11356164
C4tcx: Transport of Bytyrylcarnitine from Peroxisomes | O-butanoylcarnitine [peroxisome] <=> O-butanoylcarnitine [cytosol] | several | - | SLC25A20 | -
C4tmc: Transport of Bytyrylcarnitine into Mitochondrial Matrix | O-butanoylcarnitine [cytosol] <=> O-butanoylcarnitine [mitochondria] | several | - | SLC25A20 | -
C6COAt: Esterification of Of Hexanoylcoa for Transport into Cytosol | hexanoyl-CoA + L-carnitine <=> CoA + Hexanoyl Carnitine | peroxisome | - | CROT | -
C6CRNtcx: Transport of Hexanoylcarnitine into Cytosol | Hexanoyl Carnitine [peroxisome] <=> Hexanoyl Carnitine [cytosol] | several | - | SLC25A20 | -
HMR_2777 | L-carnitine [cytosol] <=> L-carnitine [endoplasmic reticulum] | several | - | SLC22A5 | 10460205, 1296165, 16288981, 17466261, 2199597, 6219439, 6361812, 8353366
CRNtHa: L-Carnitine Outward Transport (H+ Antiport) | H+ [extracellular] + L-carnitine [cytosol] => H+ [cytosol] + L-carnitine [extracellular] | several | - | SLC22A4 | 12883891
HMR_0236 | margaric acid [extracellular] => margaric acid [cytosol] | several | - | SLC27A1 or SLC27A3 or FABP5 or SLC27A4 | -
HMR_0239: HMR 0239 | ATP [cytosol] + H2O [cytosol] + margaric acid [cytosol] => ADP [cytosol] + margaric acid [extracellular] + Pi [cytosol] | several | - | ABCA1 | -
HMR_0248 | stearate [extracellular] => stearate [cytosol] | several | - | SLC27A1 or SLC27A3 or FABP5 or SLC27A4 | 12883891, 12856180, 11023036, 1554704, 18021224, 4553030, 793184, 8725559, 8781017, 12739169
HMR_0253: HMR 0253 | ATP [cytosol] + H2O [cytosol] + stearate [cytosol] => ADP [cytosol] + Pi [cytosol] + stearate [extracellular] | several | - | ABCA1 | 16858612
HMR_8941 | Na+ [extracellular] + stearate [extracellular] => Na+ [cytosol] + stearate [cytosol] | several | 6.2.1.- | SLC27A1 or SLC27A3 or SLC27A4 | -
HMR_0262 | oleate [extracellular] => oleate [cytosol] | several | - | SLC27A1 or SLC27A3 or FABP5 or SLC27A4 | 12883891, 12856180, 11023036, 1554704, 18021224, 4553030, 793184, 8725559, 8781017, 12739169
HMR_0265 | ATP [cytosol] + H2O [cytosol] + oleate [cytosol] => ADP [cytosol] + oleate [extracellular] + Pi [cytosol] | several | - | ABCA1 | 16858612
HMR_8940 | Na+ [extracellular] + oleate [extracellular] => Na+ [cytosol] + oleate [cytosol] | several | 6.2.1.- | SLC27A1 or SLC27A3 or SLC27A4 | -
r1516: ATP-Binding Cassette (ABC) Tcdb:3.A.1.211.1 | ATP [cytosol] + H2O [cytosol] + oleate [cytosol] => ADP [cytosol] + H+ [cytosol] + oleate [extracellular] + Pi [cytosol] | several | 1.3.3.6 | ABCA1 | 16858612
OLEICFATPtc: Uptake of Octadecenoate | ATP [cytosol] + CoA [cytosol] + oleate [extracellular] => AMP [cytosol] + oleoyl-CoA [cytosol] + PPi [cytosol] | several | - | SLC27A4 | 10518211, 20086080, 12856180
HMR_0278: HMR 0278 | nonadecylic acid [extracellular] => nonadecylic acid [cytosol] | several | - | SLC27A1 or SLC27A3 or FABP5 or SLC27A4 | -
HMR_0281: HMR 0281 | ATP [cytosol] + H2O [cytosol] + nonadecylic acid [cytosol] => ADP [cytosol] + nonadecylic acid [extracellular] + Pi [cytosol] | several | - | ABCA1 | -
HMR_0304: HMR 0304 | mead acid [extracellular] => mead acid [cytosol] | several | - | SLC27A1 or SLC27A3 or FABP5 or SLC27A4 | -
HMR_0307: HMR 0307 | ATP [cytosol] + H2O [cytosol] + mead acid [cytosol] => ADP [cytosol] + mead acid [extracellular] + Pi [cytosol] | several | - | ABCA1 | -
HMR_0326: HMR 0326 | tricosanoic acid [extracellular] => tricosanoic acid [cytosol] | several | - | SLC27A1 or SLC27A3 or FABP5 or SLC27A4 | -
HMR_0329: HMR 0329 | ATP [cytosol] + H2O [cytosol] + tricosanoic acid [cytosol] => ADP [cytosol] + Pi [cytosol] + tricosanoic acid [extracellular] | several | - | ABCA1 | -
HMR_0336 | nervonic acid [extracellular] => nervonic acid [cytosol] | several | - | SLC27A1 or SLC27A3 or FABP5 or SLC27A4 | -
HMR_0339 | ATP [cytosol] + H2O [cytosol] + nervonic acid [cytosol] => ADP [cytosol] + nervonic acid [extracellular] + Pi [cytosol] | several | - | ABCA1 | -
HMR_8947 | Na+ [extracellular] + nervonic acid [extracellular] => Na+ [cytosol] + nervonic acid [cytosol] | several | 6.2.1.- | SLC27A1 or SLC27A3 or SLC27A4 | -
NRVNCABCt: Transport of 15-Tetracosenoate, Diffusion | ATP [cytosol] + H2O [cytosol] + nervonic acid [extracellular] => ADP [cytosol] + H+ [cytosol] + nervonic acid [cytosol] + Pi [cytosol] | several | - | SLC27A5 or SLC27A1 or SLC27A2 or SLC27A3 or SLC27A4 | 16868315, 17901542, 17495600
HMR_0344: HMR 0344 | ximenic acid [extracellular] => ximenic acid [cytosol] | several | - | SLC27A1 or SLC27A3 or FABP5 or SLC27A4 | -
HMR_0347: HMR 0347 | ATP [cytosol] + H2O [cytosol] + ximenic acid [cytosol] => ADP [cytosol] + Pi [cytosol] + ximenic acid [extracellular] | several | - | ABCA1 | -
HMR_0348 | linolenate [extracellular] => linolenate [cytosol] | several | - | SLC27A1 or SLC27A3 or FABP5 or SLC27A4 | 12883891, 12856180, 11023036, 1554704, 18021224, 4553030, 793184, 8725559, 8781017, 12739169
HMR_0351 | ATP [cytosol] + H2O [cytosol] + linolenate [cytosol] => ADP [cytosol] + linolenate [extracellular] + Pi [cytosol] | several | - | ABCA1 | 16858612
r1521: ATP-Binding Cassette (ABC) Tcdb:3.A.1.211.1 | ATP [cytosol] + H2O [cytosol] + linolenate [cytosol] => ADP [cytosol] + H+ [cytosol] + linolenate [extracellular] + Pi [cytosol] | several | - | ABCA1 | 16858612
HMR_0352 | stearidonic acid [extracellular] => stearidonic acid [cytosol] | several | - | SLC27A1 or SLC27A3 or FABP5 or SLC27A4 | -
HMR_0355 | ATP [cytosol] + H2O [cytosol] + stearidonic acid [cytosol] => ADP [cytosol] + Pi [cytosol] + stearidonic acid [extracellular] | several | - | ABCA1 | -
r1517: ATP-Binding Cassette (ABC) Tcdb:3.A.1.211.1 | ATP [cytosol] + H2O [cytosol] + stearidonic acid [cytosol] => ADP [cytosol] + H+ [cytosol] + Pi [cytosol] + stearidonic acid [extracellular] | several | 1.3.3.6 | ABCA1 | 16858612
HMR_0356 | omega-3-arachidonic acid [extracellular] => omega-3-arachidonic acid [cytosol] | several | - | SLC27A1 or SLC27A3 or FABP5 or SLC27A4 | -
HMR_0359: HMR 0359 | ATP [cytosol] + H2O [cytosol] + omega-3-arachidonic acid [cytosol] => ADP [cytosol] + omega-3-arachidonic acid [extracellular] + Pi [cytosol] | several | - | ABCA1 | -
HMR_0444 | glycerol [cytosol] <=> glycerol [extracellular] | several | - | AQP3 or AQP7B | 9124577
H2OGLYAQPt: Water And Glycerol Transport by Aqp | glycerol [extracellular] + H2O [extracellular] <=> glycerol [cytosol] + H2O [cytosol] | several | - | AQP3 | -
HMR_0446 | glycerol [cytosol] <=> glycerol [mitochondria] | several | - | - | 9124577
HMR_1911 | ATP [cytosol] + cholesterol [cytosol] + H2O [cytosol] => ADP [cytosol] + cholesterol [extracellular] + Pi [cytosol] | several | - | ABCA1 | 12663868, 16622704, 17404808
HMR_4861 | inositol [cytosol] <=> inositol [extracellular] | several | - | SLC2A13 | 10785372, 1313850, 1992775, 3085711, 7822436, 8240303
HMR_8911 | inositol [extracellular] + Na+ [extracellular] => inositol [cytosol] + Na+ [cytosol] | several | - | SLC5A3 | -
HMR_4860 | inositol [cytosol] => inositol [endoplasmic reticulum] | several | - | - | 10785372, 1313850, 1992775, 3085711, 7822436, 8240303
HMR_8912 | inositol [extracellular] + 2 Na+ [extracellular] => inositol [cytosol] + 2 Na+ [cytosol] | several | - | SLC5A3 | -
HMR_9611 | H+ [extracellular] + inositol [extracellular] => H+ [cytosol] + inositol [cytosol] | several | - | SLC2A13 | -
HMR_5989 | H+ [extracellular] + zinc [extracellular] => H+ [cytosol] + zinc [cytosol] | several | - | SLC7A6 or SLC11A2 or SLC39A8 or SLC39A6 or SLC39A3 or SLC39A1 or SLC39A10 | 14530970
HMR_6370 | zinc [cytosol] => zinc [extracellular] | several | - | SLC30A1 | 12748859
HMR_7629 | ATP [cytosol] + 2 Ca2+ [cytosol] + H2O [cytosol] => ADP [cytosol] + 2 Ca2+ [extracellular] + Pi [cytosol] | several | 3.6.3.8 | ATP2C1 or ATP2B4 or ATP2B1 or ATP2A2 or ATP2A1 | -
NCNt: Na+/Ca2+-NH4+ Antiport | Ca2+ [extracellular] + 4 Na+ [cytosol] + NH4+ [extracellular] <=> Ca2+ [cytosol] + 4 Na+ [extracellular] + NH4+ [cytosol] | several | - | SLC24A1 | 10484410, 10662833, 11294880, 12379639, 14770312, 9478004
HMR_7631 | Ca2+ [cytosol] + K+ [cytosol] + 4 Na+ [extracellular] => Ca2+ [extracellular] + K+ [extracellular] + 4 Na+ [cytosol] | several | - | SLC24A1 | -
HMR_7632 | Ca2+ [cytosol] + 4 Na+ [extracellular] + NH3 [cytosol] => Ca2+ [extracellular] + 4 Na+ [cytosol] + NH3 [extracellular] | several | - | SLC24A1 | -
CAATPS: Ca ATPase | ATP [cytosol] + Ca2+ [cytosol] + H2O [cytosol] => ADP [cytosol] + Ca2+ [extracellular] + H+ [extracellular] + Pi [cytosol] | several | 3.6.3.6 | ATP2B4 or ATP2B1 | 7876199, 8396145
HMR_7639 | D-aspartate [extracellular] + H+ [extracellular] + K+ [cytosol] + 3 Na+ [extracellular] => D-aspartate [cytosol] + H+ [cytosol] + K+ [extracellular] + 3 Na+ [cytosol] | several | - | SLC1A3 or SLC1A1 | -
ASPDTDe: D-Aspartate Transport, Extracellular | D-aspartate [cytosol] <=> D-aspartate [extracellular] | several | - | - | -
HMR_8847 | dehydroepiandrosterone sulfate [extracellular] + HCO3- [cytosol] => dehydroepiandrosterone sulfate [cytosol] + HCO3- [extracellular] | several | - | SLCO2B1 | -
HMR_8929 | D-proline [extracellular] + H+ [extracellular] => D-proline [cytosol] + H+ [cytosol] | several | - | SLC36A1 | -
PRO_Dtde: D-Proline Transport, Extracellular | D-proline [cytosol] <=> D-proline [extracellular] | several | - | - | -
HMR_5046 | cholesterol [lysosome] <=> cholesterol [mitochondria] | several | - | STARD3 | -
HMR_6332 | ATP [mitochondria] + dADP [cytosol] => ATP [cytosol] + dADP [mitochondria] | several | - | SLC25A19 | 14598172
HMR_7804 | dADP [mitochondria] + dCDP [cytosol] <=> dADP [cytosol] + dCDP [mitochondria] | several | - | SLC25A19 | -
HMR_6335 | ADP [mitochondria] + dADP [cytosol] => ADP [cytosol] + dADP [mitochondria] | several | - | SLC25A19 | 14598172
HMR_7806 | dADP [mitochondria] + dGDP [cytosol] <=> dADP [cytosol] + dGDP [mitochondria] | several | - | SLC25A19 | -
HMR_7812 | dADP [cytosol] + dUDP [mitochondria] <=> dADP [mitochondria] + dUDP [cytosol] | several | - | SLC25A19 | -
HMR_7820 | dADP [cytosol] + dTDP [mitochondria] <=> dADP [mitochondria] + dTDP [cytosol] | several | - | SLC25A19 | -
HMR_7831 | dADP [mitochondria] + dUTP [cytosol] => dADP [cytosol] + dUTP [mitochondria] | several | - | SLC25A19 | -
HMR_7838 | dADP [mitochondria] + dTTP [cytosol] => dADP [cytosol] + dTTP [mitochondria] | several | - | SLC25A19 | -
HMR_7844 | dADP [mitochondria] + dCTP [cytosol] => dADP [cytosol] + dCTP [mitochondria] | several | - | SLC25A19 | -
HMR_7847 | dADP [mitochondria] + dGTP [cytosol] => dADP [cytosol] + dGTP [mitochondria] | several | - | SLC25A19 | -
HMR_7854 | dADP [mitochondria] + dATP [cytosol] => dADP [cytosol] + dATP [mitochondria] | several | - | SLC25A19 | -
HMR_7808 | dTDP [cytosol] + dUDP [mitochondria] <=> dTDP [mitochondria] + dUDP [cytosol] | several | - | SLC25A19 | -
HMR_7818 | dGDP [cytosol] + dTDP [mitochondria] <=> dGDP [mitochondria] + dTDP [cytosol] | several | - | SLC25A19 | -
HMR_7810 | dGDP [cytosol] + dUDP [mitochondria] <=> dGDP [mitochondria] + dUDP [cytosol] | several | - | SLC25A19 | -
HMR_7824 | dCDP [mitochondria] + dGDP [cytosol] <=> dCDP [cytosol] + dGDP [mitochondria] | several | - | SLC25A19 | -
HMR_7814 | dCDP [cytosol] + dUDP [mitochondria] <=> dCDP [mitochondria] + dUDP [cytosol] | several | - | SLC25A19 | -
HMR_7822 | dCDP [cytosol] + dTDP [mitochondria] <=> dCDP [mitochondria] + dTDP [cytosol] | several | - | SLC25A19 | -
HMR_7830 | dATP [cytosol] + dCDP [mitochondria] => dATP [mitochondria] + dCDP [cytosol] | several | - | SLC25A19 | -
HMR_7825 | ADP [mitochondria] + dCDP [cytosol] => ADP [cytosol] + dCDP [mitochondria] | several | - | SLC25A19 | -
HMR_7832 | dCDP [mitochondria] + dUTP [cytosol] => dCDP [cytosol] + dUTP [mitochondria] | several | - | SLC25A19 | -
HMR_7826 | ATP [mitochondria] + dCDP [cytosol] => ATP [cytosol] + dCDP [mitochondria] | several | - | SLC25A19 | -
HMR_7840 | dCDP [mitochondria] + dTTP [cytosol] => dCDP [cytosol] + dTTP [mitochondria] | several | - | SLC25A19 | -
HMR_7841 | dCDP [mitochondria] + dCTP [cytosol] => dCDP [cytosol] + dCTP [mitochondria] | several | - | SLC25A19 | -
HMR_7852 | dCDP [mitochondria] + dGTP [cytosol] => dCDP [cytosol] + dGTP [mitochondria] | several | - | SLC25A19 | -
HMR_7815 | ATP [mitochondria] + dTDP [cytosol] => ATP [cytosol] + dTDP [mitochondria] | several | - | SLC25A19 | -
HMR_7827 | dTDP [mitochondria] + dUTP [cytosol] => dTDP [cytosol] + dUTP [mitochondria] | several | - | SLC25A19 | -
HMR_7816 | ADP [mitochondria] + dTDP [cytosol] => ADP [cytosol] + dTDP [mitochondria] | several | - | SLC25A19 | -
HMR_7836 | dTDP [mitochondria] + dTTP [cytosol] => dTDP [cytosol] + dTTP [mitochondria] | several | - | SLC25A19 | -
HMR_7848 | dATP [cytosol] + dTDP [mitochondria] => dATP [mitochondria] + dTDP [cytosol] | several | - | SLC25A19 | -
HMR_7850 | dGTP [cytosol] + dTDP [mitochondria] => dGTP [mitochondria] + dTDP [cytosol] | several | - | SLC25A19 | -
HMR_6334 | ATP [mitochondria] + dUDP [cytosol] => ATP [cytosol] + dUDP [mitochondria] | several | - | SLC25A19 | 14598172
HMR_7828 | dUDP [mitochondria] + dUTP [cytosol] => dUDP [cytosol] + dUTP [mitochondria] | several | - | SLC25A19 | -
HMR_6337 | ADP [mitochondria] + dUDP [cytosol] => ADP [cytosol] + dUDP [mitochondria] | several | - | SLC25A19 | 14598172
HMR_7835 | dTTP [cytosol] + dUDP [mitochondria] => dTTP [mitochondria] + dUDP [cytosol] | several | - | SLC25A19 | -
HMR_7839 | dATP [cytosol] + dUDP [mitochondria] => dATP [mitochondria] + dUDP [cytosol] | several | - | SLC25A19 | -
HMR_7842 | dCTP [cytosol] + dUDP [mitochondria] => dCTP [mitochondria] + dUDP [cytosol] | several | - | SLC25A19 | -
HMR_7849 | dGTP [cytosol] + dUDP [mitochondria] => dGTP [mitochondria] + dUDP [cytosol] | several | - | SLC25A19 | -
HMR_7829 | dGDP [mitochondria] + dUTP [cytosol] => dGDP [cytosol] + dUTP [mitochondria] | several | - | SLC25A19 | -
HMR_6333 | ATP [mitochondria] + dGDP [cytosol] => ATP [cytosol] + dGDP [mitochondria] | several | - | SLC25A19 | 14598172
HMR_7837 | dGDP [mitochondria] + dTTP [cytosol] => dGDP [cytosol] + dTTP [mitochondria] | several | - | SLC25A19 | -
HMR_6336 | ADP [mitochondria] + dGDP [cytosol] => ADP [cytosol] + dGDP [mitochondria] | several | - | SLC25A19 | 14598172
HMR_7843 | dCTP [cytosol] + dGDP [mitochondria] => dCTP [mitochondria] + dGDP [cytosol] | several | - | SLC25A19 | -
HMR_7851 | dGDP [mitochondria] + dGTP [cytosol] => dGDP [cytosol] + dGTP [mitochondria] | several | - | SLC25A19 | -
HMR_7853 | dATP [cytosol] + dGDP [mitochondria] => dATP [mitochondria] + dGDP [cytosol] | several | - | SLC25A19 | -
HMR_1917 | cholesterol [cytosol] <=> cholesterol [lysosome] | several | - | HDLBP or NPC1 | -
HMR_1916: HMR 1916 | cholesterol [cytosol] <=> cholesterol [Golgi apparatus] | several | - | HDLBP or NPC1 | -
HMR_8661 | ATP [cytosol] + cholesterol [Golgi apparatus] + H2O [cytosol] => ADP [cytosol] + cholesterol [cytosol] + Pi [cytosol] | several | - | ABCA1 | -
CHSTEROLt: Cholesterol Efflux (ATP Depedent) | ATP [cytosol] + cholesterol [cytosol] + H2O [cytosol] => ADP [cytosol] + cholesterol [extracellular] + H+ [cytosol] + Pi [cytosol] | several | - | ABCA1 | 10655069, 12600718
CHSTEROLtg: Cholesterol Efflux (ATP Depedent), Golgi Apparatus | ATP [cytosol] + cholesterol [Golgi apparatus] + H2O [cytosol] => ADP [cytosol] + cholesterol [cytosol] + H+ [cytosol] + Pi [cytosol] | several | 2.8.2.2 | ABCA1 | 10655069, 12600718
PSFLIP: Phosphatidylserine Flippase | ATP [cytosol] + H2O [cytosol] + PS-LD pool [extracellular] => ADP [cytosol] + H+ [cytosol] + Pi [cytosol] + PS-LD pool [cytosol] | several | - | ATP8A1 | 10198212, 10856717, 11353404
PSFLIPm: Phosphatidylserine Flippase | ATP [cytosol] + H2O [cytosol] + PS-LD pool [cytosol] => ADP [cytosol] + H+ [cytosol] + Pi [cytosol] + PS-LD pool [mitochondria] | several | - | ATP8A1 | 10198212, 10856717, 11353404
PSHSABCtc: Phosphatidylserine Transport by ABCa1 | ATP [cytosol] + H2O [cytosol] + PS-LD pool [cytosol] => ADP [cytosol] + H+ [cytosol] + Pi [cytosol] + PS-LD pool [extracellular] | several | - | ABCA1 | -
PCHLN225_HSABCt: Transport of 1-Docosahexenoylglycerophosphocholine (Delta 4, 7, 10, 13, 16, 19), Sn1-Lpc (22:6) | ATP [cytosol] + H2O [cytosol] + 1-Docosahexenoylglycerophosphocholine (Delta 4, 7, 10, 13, 16, 19), Sn1-Lpc (22:6) [cytosol] => ADP [cytosol] + H+ [cytosol] + Pi [cytosol] + 1-Docosahexenoylglycerophosphocholine (Delta 4, 7, 10, 13, 16, 19), Sn1-Lpc (22:6) [extracellular] | several | 3.6.3.44, 3.6.3.1 | ATP8B2 or ABCA1 | 9070263, 11355874, 25947375
PCHLN225_HSt1e: Transport of 1-Docosahexenoylglycerophosphocholine (Delta 4, 7, 10, 13, 16, 19), Sn1-Lpc (22:6), Vescicular | 1-Docosahexenoylglycerophosphocholine (Delta 4, 7, 10, 13, 16, 19), Sn1-Lpc (22:6) [extracellular] => 1-Docosahexenoylglycerophosphocholine (Delta 4, 7, 10, 13, 16, 19), Sn1-Lpc (22:6) [cytosol] | several | 3.6.3.44, 3.6.3.1 | - | 10856719